Aminobenzoate degradation in Zea mays (part 2 of 3)
Subsystem of v1 (niazchebuet/mazie_CH), a genome-scale metabolic model of Zea mays. It holds 40 reactions and 32 genes.
The model file names no subsystems; reactions are grouped by the subsystem or pathway that their identifiers have in BiGG, VMH, KEGG or MetaCyc, so a group may be only a fragment of its pathway.

36. rxn07511 (R07697[q])
   Oxygen + Phenylboronic Acid → Boric Acid + Phenol  ( Mesophyll plastid)
   Genes: LOC100501810 or AC209987.4_FG002 or LOC100501810 or LOC103635008 or LOC100501810 or LOC100194166 or LOC100501810 or LOC103636404 or LOC100501810 or LOC100384722 or LOC100501810 or LOC100193331 or LOC100501810 or LOC100281654 or LOC100501810 or GRMZM2G058925 or LOC100501810 or LOC100280087 or LOC100501810 or LOC103638801 or LOC100501810 or LOC103632819 or LOC100501810 or GRMZM2G013357 or LOC100501810 or LOC100193602 or LOC100501810 or LOC100272666 or LOC100501810 or LOC100126887 or LOC100501810 or LOC100501739 or LOC100501810 or LOC100273063 or LOC100501810 or LOC100273463 or LOC100501810 or AC205536.3_FG003 or LOC100501810 or LOC100191305 or LOC100501810 or LOC103646156 or LOC100501810 or AC210173.4_FG005 or LOC100501810 or LOC100501810 or GRMZM2G012966 or AC209987.4_FG002 or LOC103635008 or AC209987.4_FG002 or LOC100194166 or AC209987.4_FG002 or LOC103636404 or AC209987.4_FG002 or LOC100384722 or AC209987.4_FG002 or LOC100193331 or AC209987.4_FG002 or LOC100281654 or AC209987.4_FG002 or GRMZM2G058925 or AC209987.4_FG002 or LOC100280087 or AC209987.4_FG002 or LOC103638801 or AC209987.4_FG002 or LOC103632819 or AC209987.4_FG002 or GRMZM2G013357 or AC209987.4_FG002 or LOC100193602 or AC209987.4_FG002 or LOC100272666 or AC209987.4_FG002 or LOC100126887 or AC209987.4_FG002 or LOC100501739 or AC209987.4_FG002 or LOC100273063 or AC209987.4_FG002 or LOC100273463 or AC209987.4_FG002 or AC205536.3_FG003 or AC209987.4_FG002 or LOC100191305 or AC209987.4_FG002 or LOC103646156 or AC209987.4_FG002 or AC210173.4_FG005 or AC209987.4_FG002 or AC209987.4_FG002 or GRMZM2G012966 or LOC103635008 or LOC100194166 or LOC103635008 or LOC103636404 or LOC103635008 or LOC100384722 or LOC103635008 or LOC100193331 or LOC103635008 or LOC100281654 or LOC103635008 or GRMZM2G058925 or LOC103635008 or LOC100280087 or LOC103635008 or LOC103638801 or LOC103635008 or LOC103632819 or LOC103635008 or GRMZM2G013357 or LOC103635008 or LOC100193602 or LOC103635008 or LOC100272666 or LOC103635008 or LOC100126887 or LOC103635008 or LOC100501739 or LOC103635008 or LOC100273063 or LOC103635008 or LOC100273463 or LOC103635008 or AC205536.3_FG003 or LOC103635008 or LOC100191305 or LOC103635008 or LOC103646156 or LOC103635008 or AC210173.4_FG005 or LOC103635008 or LOC103635008 or GRMZM2G012966 or LOC100194166 or LOC103636404 or LOC100194166 or LOC100384722 or LOC100194166 or LOC100193331 or LOC100194166 or LOC100281654 or LOC100194166 or GRMZM2G058925 or LOC100194166 or LOC100280087 or LOC100194166 or LOC103638801 or LOC100194166 or LOC103632819 or LOC100194166 or GRMZM2G013357 or LOC100194166 or LOC100193602 or LOC100194166 or LOC100272666 or LOC100194166 or LOC100126887 or LOC100194166 or LOC100501739 or LOC100194166 or LOC100273063 or LOC100194166 or LOC100273463 or LOC100194166 or AC205536.3_FG003 or LOC100194166 or LOC100191305 or LOC100194166 or LOC103646156 or LOC100194166 or AC210173.4_FG005 or LOC100194166 or LOC100194166 or GRMZM2G012966 or LOC103636404 or LOC100384722 or LOC103636404 or LOC100193331 or LOC103636404 or LOC100281654 or LOC103636404 or GRMZM2G058925 or LOC103636404 or LOC100280087 or LOC103636404 or LOC103638801 or LOC103636404 or LOC103632819 or LOC103636404 or GRMZM2G013357 or LOC103636404 or LOC100193602 or LOC103636404 or LOC100272666 or LOC103636404 or LOC100126887 or LOC103636404 or LOC100501739 or LOC103636404 or LOC100273063 or LOC103636404 or LOC100273463 or LOC103636404 or AC205536.3_FG003 or LOC103636404 or LOC100191305 or LOC103636404 or LOC103646156 or LOC103636404 or AC210173.4_FG005 or LOC103636404 or LOC103636404 or GRMZM2G012966 or LOC100384722 or LOC100193331 or LOC100384722 or LOC100281654 or LOC100384722 or GRMZM2G058925 or LOC100384722 or LOC100280087 or LOC100384722 or LOC103638801 or LOC100384722 or LOC103632819 or LOC100384722 or GRMZM2G013357 or LOC100384722 or LOC100193602 or LOC100384722 or LOC100272666 or LOC100384722 or LOC100126887 or LOC100384722 or LOC100501739 or LOC100384722 or LOC100273063 or LOC100384722 or LOC100273463 or LOC100384722 or AC205536.3_FG003 or LOC100384722 or LOC100191305 or LOC100384722 or LOC103646156 or LOC100384722 or AC210173.4_FG005 or LOC100384722 or LOC100384722 or GRMZM2G012966 or LOC100193331 or LOC100281654 or LOC100193331 or GRMZM2G058925 or LOC100193331 or LOC100280087 or LOC100193331 or LOC103638801 or LOC100193331 or LOC103632819 or LOC100193331 or GRMZM2G013357 or LOC100193331 or LOC100193602 or LOC100193331 or LOC100272666 or LOC100193331 or LOC100126887 or LOC100193331 or LOC100501739 or LOC100193331 or LOC100273063 or LOC100193331 or LOC100273463 or LOC100193331 or AC205536.3_FG003 or LOC100193331 or LOC100191305 or LOC100193331 or LOC103646156 or LOC100193331 or AC210173.4_FG005 or LOC100193331 or LOC100193331 or GRMZM2G012966 or LOC100281654 or GRMZM2G058925 or LOC100281654 or LOC100280087 or LOC100281654 or LOC103638801 or LOC100281654 or LOC103632819 or LOC100281654 or GRMZM2G013357 or LOC100281654 or LOC100193602 or LOC100281654 or LOC100272666 or LOC100281654 or LOC100126887 or LOC100281654 or LOC100501739 or LOC100281654 or LOC100273063 or LOC100281654 or LOC100273463 or LOC100281654 or AC205536.3_FG003 or LOC100281654 or LOC100191305 or LOC100281654 or LOC103646156 or LOC100281654 or AC210173.4_FG005 or LOC100281654 or LOC100281654 or GRMZM2G012966 or GRMZM2G058925 or LOC100280087 or GRMZM2G058925 or LOC103638801 or GRMZM2G058925 or LOC103632819 or GRMZM2G058925 or GRMZM2G013357 or GRMZM2G058925 or LOC100193602 or GRMZM2G058925 or LOC100272666 or GRMZM2G058925 or LOC100126887 or GRMZM2G058925 or LOC100501739 or GRMZM2G058925 or LOC100273063 or GRMZM2G058925 or LOC100273463 or GRMZM2G058925 or AC205536.3_FG003 or GRMZM2G058925 or LOC100191305 or GRMZM2G058925 or LOC103646156 or GRMZM2G058925 or AC210173.4_FG005 or GRMZM2G058925 or GRMZM2G058925 or GRMZM2G012966 or LOC100280087 or LOC103638801 or LOC100280087 or LOC103632819 or LOC100280087 or GRMZM2G013357 or LOC100280087 or LOC100193602 or LOC100280087 or LOC100272666 or LOC100280087 or LOC100126887 or LOC100280087 or LOC100501739 or LOC100280087 or LOC100273063 or LOC100280087 or LOC100273463 or LOC100280087 or AC205536.3_FG003 or LOC100280087 or LOC100191305 or LOC100280087 or LOC103646156 or LOC100280087 or AC210173.4_FG005 or LOC100280087 or LOC100280087 or GRMZM2G012966 or LOC103638801 or LOC103632819 or LOC103638801 or GRMZM2G013357 or LOC103638801 or LOC100193602 or LOC103638801 or LOC100272666 or LOC103638801 or LOC100126887 or LOC103638801 or LOC100501739 or LOC103638801 or LOC100273063 or LOC103638801 or LOC100273463 or LOC103638801 or AC205536.3_FG003 or LOC103638801 or LOC100191305 or LOC103638801 or LOC103646156 or LOC103638801 or AC210173.4_FG005 or LOC103638801 or LOC103638801 or GRMZM2G012966 or LOC103632819 or GRMZM2G013357 or LOC103632819 or LOC100193602 or LOC103632819 or LOC100272666 or LOC103632819 or LOC100126887 or LOC103632819 or LOC100501739 or LOC103632819 or LOC100273063 or LOC103632819 or LOC100273463 or LOC103632819 or AC205536.3_FG003 or LOC103632819 or LOC100191305 or LOC103632819 or LOC103646156 or LOC103632819 or AC210173.4_FG005 or LOC103632819 or LOC103632819 or GRMZM2G012966 or GRMZM2G013357 or LOC100193602 or GRMZM2G013357 or LOC100272666 or GRMZM2G013357 or LOC100126887 or GRMZM2G013357 or LOC100501739 or GRMZM2G013357 or LOC100273063 or GRMZM2G013357 or LOC100273463 or GRMZM2G013357 or AC205536.3_FG003 or GRMZM2G013357 or LOC100191305 or GRMZM2G013357 or LOC103646156 or GRMZM2G013357 or AC210173.4_FG005 or GRMZM2G013357 or GRMZM2G013357 or GRMZM2G012966 or LOC100193602 or LOC100272666 or LOC100193602 or LOC100126887 or LOC100193602 or LOC100501739 or LOC100193602 or LOC100273063 or LOC100193602 or LOC100273463 or LOC100193602 or AC205536.3_FG003 or LOC100193602 or LOC100191305 or LOC100193602 or LOC103646156 or LOC100193602 or AC210173.4_FG005 or LOC100193602 or LOC100193602 or GRMZM2G012966 or LOC100272666 or LOC100126887 or LOC100272666 or LOC100501739 or LOC100272666 or LOC100273063 or LOC100272666 or LOC100273463 or LOC100272666 or AC205536.3_FG003 or LOC100272666 or LOC100191305 or LOC100272666 or LOC103646156 or LOC100272666 or AC210173.4_FG005 or LOC100272666 or LOC100272666 or GRMZM2G012966 or LOC100126887 or LOC100501739 or LOC100126887 or LOC100273063 or LOC100126887 or LOC100273463 or LOC100126887 or AC205536.3_FG003 or LOC100126887 or LOC100191305 or LOC100126887 or LOC103646156 or LOC100126887 or AC210173.4_FG005 or LOC100126887 or LOC100126887 or GRMZM2G012966 or LOC100501739 or LOC100273063 or LOC100501739 or LOC100273463 or LOC100501739 or AC205536.3_FG003 or LOC100501739 or LOC100191305 or LOC100501739 or LOC103646156 or LOC100501739 or AC210173.4_FG005 or LOC100501739 or LOC100501739 or GRMZM2G012966 or LOC100273063 or LOC100273463 or LOC100273063 or AC205536.3_FG003 or LOC100273063 or LOC100191305 or LOC100273063 or LOC103646156 or LOC100273063 or AC210173.4_FG005 or LOC100273063 or LOC100273063 or GRMZM2G012966 or LOC100273463 or AC205536.3_FG003 or LOC100273463 or LOC100191305 or LOC100273463 or LOC103646156 or LOC100273463 or AC210173.4_FG005 or LOC100273463 or LOC100273463 or GRMZM2G012966 or AC205536.3_FG003 or LOC100191305 or AC205536.3_FG003 or LOC103646156 or AC205536.3_FG003 or AC210173.4_FG005 or AC205536.3_FG003 or AC205536.3_FG003 or GRMZM2G012966 or LOC100191305 or LOC103646156 or LOC100191305 or AC210173.4_FG005 or LOC100191305 or LOC100191305 or GRMZM2G012966 or LOC103646156 or AC210173.4_FG005 or LOC103646156 or LOC103646156 or GRMZM2G012966 or AC210173.4_FG005 or AC210173.4_FG005 or GRMZM2G012966 or GRMZM2G012966

37. aniline dioxygenase (R07700[p])
   Oxygen + Aniline → Ammonia + Catechol  ( Bundle sheath plastid)
   Genes: LOC100501810 or AC209987.4_FG002 or LOC100501810 or LOC103635008 or LOC100501810 or LOC100194166 or LOC100501810 or LOC103636404 or LOC100501810 or LOC100384722 or LOC100501810 or LOC100193331 or LOC100501810 or LOC100281654 or LOC100501810 or GRMZM2G058925 or LOC100501810 or LOC100280087 or LOC100501810 or LOC103638801 or LOC100501810 or LOC103632819 or LOC100501810 or GRMZM2G013357 or LOC100501810 or LOC100193602 or LOC100501810 or LOC100272666 or LOC100501810 or LOC100126887 or LOC100501810 or LOC100501739 or LOC100501810 or LOC100273063 or LOC100501810 or LOC100273463 or LOC100501810 or AC205536.3_FG003 or LOC100501810 or LOC100191305 or LOC100501810 or LOC103646156 or LOC100501810 or AC210173.4_FG005 or LOC100501810 or LOC100501810 or GRMZM2G012966 or AC209987.4_FG002 or LOC103635008 or AC209987.4_FG002 or LOC100194166 or AC209987.4_FG002 or LOC103636404 or AC209987.4_FG002 or LOC100384722 or AC209987.4_FG002 or LOC100193331 or AC209987.4_FG002 or LOC100281654 or AC209987.4_FG002 or GRMZM2G058925 or AC209987.4_FG002 or LOC100280087 or AC209987.4_FG002 or LOC103638801 or AC209987.4_FG002 or LOC103632819 or AC209987.4_FG002 or GRMZM2G013357 or AC209987.4_FG002 or LOC100193602 or AC209987.4_FG002 or LOC100272666 or AC209987.4_FG002 or LOC100126887 or AC209987.4_FG002 or LOC100501739 or AC209987.4_FG002 or LOC100273063 or AC209987.4_FG002 or LOC100273463 or AC209987.4_FG002 or AC205536.3_FG003 or AC209987.4_FG002 or LOC100191305 or AC209987.4_FG002 or LOC103646156 or AC209987.4_FG002 or AC210173.4_FG005 or AC209987.4_FG002 or AC209987.4_FG002 or GRMZM2G012966 or LOC103635008 or LOC100194166 or LOC103635008 or LOC103636404 or LOC103635008 or LOC100384722 or LOC103635008 or LOC100193331 or LOC103635008 or LOC100281654 or LOC103635008 or GRMZM2G058925 or LOC103635008 or LOC100280087 or LOC103635008 or LOC103638801 or LOC103635008 or LOC103632819 or LOC103635008 or GRMZM2G013357 or LOC103635008 or LOC100193602 or LOC103635008 or LOC100272666 or LOC103635008 or LOC100126887 or LOC103635008 or LOC100501739 or LOC103635008 or LOC100273063 or LOC103635008 or LOC100273463 or LOC103635008 or AC205536.3_FG003 or LOC103635008 or LOC100191305 or LOC103635008 or LOC103646156 or LOC103635008 or AC210173.4_FG005 or LOC103635008 or LOC103635008 or GRMZM2G012966 or LOC100194166 or LOC103636404 or LOC100194166 or LOC100384722 or LOC100194166 or LOC100193331 or LOC100194166 or LOC100281654 or LOC100194166 or GRMZM2G058925 or LOC100194166 or LOC100280087 or LOC100194166 or LOC103638801 or LOC100194166 or LOC103632819 or LOC100194166 or GRMZM2G013357 or LOC100194166 or LOC100193602 or LOC100194166 or LOC100272666 or LOC100194166 or LOC100126887 or LOC100194166 or LOC100501739 or LOC100194166 or LOC100273063 or LOC100194166 or LOC100273463 or LOC100194166 or AC205536.3_FG003 or LOC100194166 or LOC100191305 or LOC100194166 or LOC103646156 or LOC100194166 or AC210173.4_FG005 or LOC100194166 or LOC100194166 or GRMZM2G012966 or LOC103636404 or LOC100384722 or LOC103636404 or LOC100193331 or LOC103636404 or LOC100281654 or LOC103636404 or GRMZM2G058925 or LOC103636404 or LOC100280087 or LOC103636404 or LOC103638801 or LOC103636404 or LOC103632819 or LOC103636404 or GRMZM2G013357 or LOC103636404 or LOC100193602 or LOC103636404 or LOC100272666 or LOC103636404 or LOC100126887 or LOC103636404 or LOC100501739 or LOC103636404 or LOC100273063 or LOC103636404 or LOC100273463 or LOC103636404 or AC205536.3_FG003 or LOC103636404 or LOC100191305 or LOC103636404 or LOC103646156 or LOC103636404 or AC210173.4_FG005 or LOC103636404 or LOC103636404 or GRMZM2G012966 or LOC100384722 or LOC100193331 or LOC100384722 or LOC100281654 or LOC100384722 or GRMZM2G058925 or LOC100384722 or LOC100280087 or LOC100384722 or LOC103638801 or LOC100384722 or LOC103632819 or LOC100384722 or GRMZM2G013357 or LOC100384722 or LOC100193602 or LOC100384722 or LOC100272666 or LOC100384722 or LOC100126887 or LOC100384722 or LOC100501739 or LOC100384722 or LOC100273063 or LOC100384722 or LOC100273463 or LOC100384722 or AC205536.3_FG003 or LOC100384722 or LOC100191305 or LOC100384722 or LOC103646156 or LOC100384722 or AC210173.4_FG005 or LOC100384722 or LOC100384722 or GRMZM2G012966 or LOC100193331 or LOC100281654 or LOC100193331 or GRMZM2G058925 or LOC100193331 or LOC100280087 or LOC100193331 or LOC103638801 or LOC100193331 or LOC103632819 or LOC100193331 or GRMZM2G013357 or LOC100193331 or LOC100193602 or LOC100193331 or LOC100272666 or LOC100193331 or LOC100126887 or LOC100193331 or LOC100501739 or LOC100193331 or LOC100273063 or LOC100193331 or LOC100273463 or LOC100193331 or AC205536.3_FG003 or LOC100193331 or LOC100191305 or LOC100193331 or LOC103646156 or LOC100193331 or AC210173.4_FG005 or LOC100193331 or LOC100193331 or GRMZM2G012966 or LOC100281654 or GRMZM2G058925 or LOC100281654 or LOC100280087 or LOC100281654 or LOC103638801 or LOC100281654 or LOC103632819 or LOC100281654 or GRMZM2G013357 or LOC100281654 or LOC100193602 or LOC100281654 or LOC100272666 or LOC100281654 or LOC100126887 or LOC100281654 or LOC100501739 or LOC100281654 or LOC100273063 or LOC100281654 or LOC100273463 or LOC100281654 or AC205536.3_FG003 or LOC100281654 or LOC100191305 or LOC100281654 or LOC103646156 or LOC100281654 or AC210173.4_FG005 or LOC100281654 or LOC100281654 or GRMZM2G012966 or GRMZM2G058925 or LOC100280087 or GRMZM2G058925 or LOC103638801 or GRMZM2G058925 or LOC103632819 or GRMZM2G058925 or GRMZM2G013357 or GRMZM2G058925 or LOC100193602 or GRMZM2G058925 or LOC100272666 or GRMZM2G058925 or LOC100126887 or GRMZM2G058925 or LOC100501739 or GRMZM2G058925 or LOC100273063 or GRMZM2G058925 or LOC100273463 or GRMZM2G058925 or AC205536.3_FG003 or GRMZM2G058925 or LOC100191305 or GRMZM2G058925 or LOC103646156 or GRMZM2G058925 or AC210173.4_FG005 or GRMZM2G058925 or GRMZM2G058925 or GRMZM2G012966 or LOC100280087 or LOC103638801 or LOC100280087 or LOC103632819 or LOC100280087 or GRMZM2G013357 or LOC100280087 or LOC100193602 or LOC100280087 or LOC100272666 or LOC100280087 or LOC100126887 or LOC100280087 or LOC100501739 or LOC100280087 or LOC100273063 or LOC100280087 or LOC100273463 or LOC100280087 or AC205536.3_FG003 or LOC100280087 or LOC100191305 or LOC100280087 or LOC103646156 or LOC100280087 or AC210173.4_FG005 or LOC100280087 or LOC100280087 or GRMZM2G012966 or LOC103638801 or LOC103632819 or LOC103638801 or GRMZM2G013357 or LOC103638801 or LOC100193602 or LOC103638801 or LOC100272666 or LOC103638801 or LOC100126887 or LOC103638801 or LOC100501739 or LOC103638801 or LOC100273063 or LOC103638801 or LOC100273463 or LOC103638801 or AC205536.3_FG003 or LOC103638801 or LOC100191305 or LOC103638801 or LOC103646156 or LOC103638801 or AC210173.4_FG005 or LOC103638801 or LOC103638801 or GRMZM2G012966 or LOC103632819 or GRMZM2G013357 or LOC103632819 or LOC100193602 or LOC103632819 or LOC100272666 or LOC103632819 or LOC100126887 or LOC103632819 or LOC100501739 or LOC103632819 or LOC100273063 or LOC103632819 or LOC100273463 or LOC103632819 or AC205536.3_FG003 or LOC103632819 or LOC100191305 or LOC103632819 or LOC103646156 or LOC103632819 or AC210173.4_FG005 or LOC103632819 or LOC103632819 or GRMZM2G012966 or GRMZM2G013357 or LOC100193602 or GRMZM2G013357 or LOC100272666 or GRMZM2G013357 or LOC100126887 or GRMZM2G013357 or LOC100501739 or GRMZM2G013357 or LOC100273063 or GRMZM2G013357 or LOC100273463 or GRMZM2G013357 or AC205536.3_FG003 or GRMZM2G013357 or LOC100191305 or GRMZM2G013357 or LOC103646156 or GRMZM2G013357 or AC210173.4_FG005 or GRMZM2G013357 or GRMZM2G013357 or GRMZM2G012966 or LOC100193602 or LOC100272666 or LOC100193602 or LOC100126887 or LOC100193602 or LOC100501739 or LOC100193602 or LOC100273063 or LOC100193602 or LOC100273463 or LOC100193602 or AC205536.3_FG003 or LOC100193602 or LOC100191305 or LOC100193602 or LOC103646156 or LOC100193602 or AC210173.4_FG005 or LOC100193602 or LOC100193602 or GRMZM2G012966 or LOC100272666 or LOC100126887 or LOC100272666 or LOC100501739 or LOC100272666 or LOC100273063 or LOC100272666 or LOC100273463 or LOC100272666 or AC205536.3_FG003 or LOC100272666 or LOC100191305 or LOC100272666 or LOC103646156 or LOC100272666 or AC210173.4_FG005 or LOC100272666 or LOC100272666 or GRMZM2G012966 or LOC100126887 or LOC100501739 or LOC100126887 or LOC100273063 or LOC100126887 or LOC100273463 or LOC100126887 or AC205536.3_FG003 or LOC100126887 or LOC100191305 or LOC100126887 or LOC103646156 or LOC100126887 or AC210173.4_FG005 or LOC100126887 or LOC100126887 or GRMZM2G012966 or LOC100501739 or LOC100273063 or LOC100501739 or LOC100273463 or LOC100501739 or AC205536.3_FG003 or LOC100501739 or LOC100191305 or LOC100501739 or LOC103646156 or LOC100501739 or AC210173.4_FG005 or LOC100501739 or LOC100501739 or GRMZM2G012966 or LOC100273063 or LOC100273463 or LOC100273063 or AC205536.3_FG003 or LOC100273063 or LOC100191305 or LOC100273063 or LOC103646156 or LOC100273063 or AC210173.4_FG005 or LOC100273063 or LOC100273063 or GRMZM2G012966 or LOC100273463 or AC205536.3_FG003 or LOC100273463 or LOC100191305 or LOC100273463 or LOC103646156 or LOC100273463 or AC210173.4_FG005 or LOC100273463 or LOC100273463 or GRMZM2G012966 or AC205536.3_FG003 or LOC100191305 or AC205536.3_FG003 or LOC103646156 or AC205536.3_FG003 or AC210173.4_FG005 or AC205536.3_FG003 or AC205536.3_FG003 or GRMZM2G012966 or LOC100191305 or LOC103646156 or LOC100191305 or AC210173.4_FG005 or LOC100191305 or LOC100191305 or GRMZM2G012966 or LOC103646156 or AC210173.4_FG005 or LOC103646156 or LOC103646156 or GRMZM2G012966 or AC210173.4_FG005 or AC210173.4_FG005 or GRMZM2G012966 or GRMZM2G012966

38. aniline dioxygenase (R07700[q])
   Oxygen + Aniline → Ammonia + Catechol  ( Mesophyll plastid)
   Genes: LOC100501810 or AC209987.4_FG002 or LOC100501810 or LOC103635008 or LOC100501810 or LOC100194166 or LOC100501810 or LOC103636404 or LOC100501810 or LOC100384722 or LOC100501810 or LOC100193331 or LOC100501810 or LOC100281654 or LOC100501810 or GRMZM2G058925 or LOC100501810 or LOC100280087 or LOC100501810 or LOC103638801 or LOC100501810 or LOC103632819 or LOC100501810 or GRMZM2G013357 or LOC100501810 or LOC100193602 or LOC100501810 or LOC100272666 or LOC100501810 or LOC100126887 or LOC100501810 or LOC100501739 or LOC100501810 or LOC100273063 or LOC100501810 or LOC100273463 or LOC100501810 or AC205536.3_FG003 or LOC100501810 or LOC100191305 or LOC100501810 or LOC103646156 or LOC100501810 or AC210173.4_FG005 or LOC100501810 or LOC100501810 or GRMZM2G012966 or AC209987.4_FG002 or LOC103635008 or AC209987.4_FG002 or LOC100194166 or AC209987.4_FG002 or LOC103636404 or AC209987.4_FG002 or LOC100384722 or AC209987.4_FG002 or LOC100193331 or AC209987.4_FG002 or LOC100281654 or AC209987.4_FG002 or GRMZM2G058925 or AC209987.4_FG002 or LOC100280087 or AC209987.4_FG002 or LOC103638801 or AC209987.4_FG002 or LOC103632819 or AC209987.4_FG002 or GRMZM2G013357 or AC209987.4_FG002 or LOC100193602 or AC209987.4_FG002 or LOC100272666 or AC209987.4_FG002 or LOC100126887 or AC209987.4_FG002 or LOC100501739 or AC209987.4_FG002 or LOC100273063 or AC209987.4_FG002 or LOC100273463 or AC209987.4_FG002 or AC205536.3_FG003 or AC209987.4_FG002 or LOC100191305 or AC209987.4_FG002 or LOC103646156 or AC209987.4_FG002 or AC210173.4_FG005 or AC209987.4_FG002 or AC209987.4_FG002 or GRMZM2G012966 or LOC103635008 or LOC100194166 or LOC103635008 or LOC103636404 or LOC103635008 or LOC100384722 or LOC103635008 or LOC100193331 or LOC103635008 or LOC100281654 or LOC103635008 or GRMZM2G058925 or LOC103635008 or LOC100280087 or LOC103635008 or LOC103638801 or LOC103635008 or LOC103632819 or LOC103635008 or GRMZM2G013357 or LOC103635008 or LOC100193602 or LOC103635008 or LOC100272666 or LOC103635008 or LOC100126887 or LOC103635008 or LOC100501739 or LOC103635008 or LOC100273063 or LOC103635008 or LOC100273463 or LOC103635008 or AC205536.3_FG003 or LOC103635008 or LOC100191305 or LOC103635008 or LOC103646156 or LOC103635008 or AC210173.4_FG005 or LOC103635008 or LOC103635008 or GRMZM2G012966 or LOC100194166 or LOC103636404 or LOC100194166 or LOC100384722 or LOC100194166 or LOC100193331 or LOC100194166 or LOC100281654 or LOC100194166 or GRMZM2G058925 or LOC100194166 or LOC100280087 or LOC100194166 or LOC103638801 or LOC100194166 or LOC103632819 or LOC100194166 or GRMZM2G013357 or LOC100194166 or LOC100193602 or LOC100194166 or LOC100272666 or LOC100194166 or LOC100126887 or LOC100194166 or LOC100501739 or LOC100194166 or LOC100273063 or LOC100194166 or LOC100273463 or LOC100194166 or AC205536.3_FG003 or LOC100194166 or LOC100191305 or LOC100194166 or LOC103646156 or LOC100194166 or AC210173.4_FG005 or LOC100194166 or LOC100194166 or GRMZM2G012966 or LOC103636404 or LOC100384722 or LOC103636404 or LOC100193331 or LOC103636404 or LOC100281654 or LOC103636404 or GRMZM2G058925 or LOC103636404 or LOC100280087 or LOC103636404 or LOC103638801 or LOC103636404 or LOC103632819 or LOC103636404 or GRMZM2G013357 or LOC103636404 or LOC100193602 or LOC103636404 or LOC100272666 or LOC103636404 or LOC100126887 or LOC103636404 or LOC100501739 or LOC103636404 or LOC100273063 or LOC103636404 or LOC100273463 or LOC103636404 or AC205536.3_FG003 or LOC103636404 or LOC100191305 or LOC103636404 or LOC103646156 or LOC103636404 or AC210173.4_FG005 or LOC103636404 or LOC103636404 or GRMZM2G012966 or LOC100384722 or LOC100193331 or LOC100384722 or LOC100281654 or LOC100384722 or GRMZM2G058925 or LOC100384722 or LOC100280087 or LOC100384722 or LOC103638801 or LOC100384722 or LOC103632819 or LOC100384722 or GRMZM2G013357 or LOC100384722 or LOC100193602 or LOC100384722 or LOC100272666 or LOC100384722 or LOC100126887 or LOC100384722 or LOC100501739 or LOC100384722 or LOC100273063 or LOC100384722 or LOC100273463 or LOC100384722 or AC205536.3_FG003 or LOC100384722 or LOC100191305 or LOC100384722 or LOC103646156 or LOC100384722 or AC210173.4_FG005 or LOC100384722 or LOC100384722 or GRMZM2G012966 or LOC100193331 or LOC100281654 or LOC100193331 or GRMZM2G058925 or LOC100193331 or LOC100280087 or LOC100193331 or LOC103638801 or LOC100193331 or LOC103632819 or LOC100193331 or GRMZM2G013357 or LOC100193331 or LOC100193602 or LOC100193331 or LOC100272666 or LOC100193331 or LOC100126887 or LOC100193331 or LOC100501739 or LOC100193331 or LOC100273063 or LOC100193331 or LOC100273463 or LOC100193331 or AC205536.3_FG003 or LOC100193331 or LOC100191305 or LOC100193331 or LOC103646156 or LOC100193331 or AC210173.4_FG005 or LOC100193331 or LOC100193331 or GRMZM2G012966 or LOC100281654 or GRMZM2G058925 or LOC100281654 or LOC100280087 or LOC100281654 or LOC103638801 or LOC100281654 or LOC103632819 or LOC100281654 or GRMZM2G013357 or LOC100281654 or LOC100193602 or LOC100281654 or LOC100272666 or LOC100281654 or LOC100126887 or LOC100281654 or LOC100501739 or LOC100281654 or LOC100273063 or LOC100281654 or LOC100273463 or LOC100281654 or AC205536.3_FG003 or LOC100281654 or LOC100191305 or LOC100281654 or LOC103646156 or LOC100281654 or AC210173.4_FG005 or LOC100281654 or LOC100281654 or GRMZM2G012966 or GRMZM2G058925 or LOC100280087 or GRMZM2G058925 or LOC103638801 or GRMZM2G058925 or LOC103632819 or GRMZM2G058925 or GRMZM2G013357 or GRMZM2G058925 or LOC100193602 or GRMZM2G058925 or LOC100272666 or GRMZM2G058925 or LOC100126887 or GRMZM2G058925 or LOC100501739 or GRMZM2G058925 or LOC100273063 or GRMZM2G058925 or LOC100273463 or GRMZM2G058925 or AC205536.3_FG003 or GRMZM2G058925 or LOC100191305 or GRMZM2G058925 or LOC103646156 or GRMZM2G058925 or AC210173.4_FG005 or GRMZM2G058925 or GRMZM2G058925 or GRMZM2G012966 or LOC100280087 or LOC103638801 or LOC100280087 or LOC103632819 or LOC100280087 or GRMZM2G013357 or LOC100280087 or LOC100193602 or LOC100280087 or LOC100272666 or LOC100280087 or LOC100126887 or LOC100280087 or LOC100501739 or LOC100280087 or LOC100273063 or LOC100280087 or LOC100273463 or LOC100280087 or AC205536.3_FG003 or LOC100280087 or LOC100191305 or LOC100280087 or LOC103646156 or LOC100280087 or AC210173.4_FG005 or LOC100280087 or LOC100280087 or GRMZM2G012966 or LOC103638801 or LOC103632819 or LOC103638801 or GRMZM2G013357 or LOC103638801 or LOC100193602 or LOC103638801 or LOC100272666 or LOC103638801 or LOC100126887 or LOC103638801 or LOC100501739 or LOC103638801 or LOC100273063 or LOC103638801 or LOC100273463 or LOC103638801 or AC205536.3_FG003 or LOC103638801 or LOC100191305 or LOC103638801 or LOC103646156 or LOC103638801 or AC210173.4_FG005 or LOC103638801 or LOC103638801 or GRMZM2G012966 or LOC103632819 or GRMZM2G013357 or LOC103632819 or LOC100193602 or LOC103632819 or LOC100272666 or LOC103632819 or LOC100126887 or LOC103632819 or LOC100501739 or LOC103632819 or LOC100273063 or LOC103632819 or LOC100273463 or LOC103632819 or AC205536.3_FG003 or LOC103632819 or LOC100191305 or LOC103632819 or LOC103646156 or LOC103632819 or AC210173.4_FG005 or LOC103632819 or LOC103632819 or GRMZM2G012966 or GRMZM2G013357 or LOC100193602 or GRMZM2G013357 or LOC100272666 or GRMZM2G013357 or LOC100126887 or GRMZM2G013357 or LOC100501739 or GRMZM2G013357 or LOC100273063 or GRMZM2G013357 or LOC100273463 or GRMZM2G013357 or AC205536.3_FG003 or GRMZM2G013357 or LOC100191305 or GRMZM2G013357 or LOC103646156 or GRMZM2G013357 or AC210173.4_FG005 or GRMZM2G013357 or GRMZM2G013357 or GRMZM2G012966 or LOC100193602 or LOC100272666 or LOC100193602 or LOC100126887 or LOC100193602 or LOC100501739 or LOC100193602 or LOC100273063 or LOC100193602 or LOC100273463 or LOC100193602 or AC205536.3_FG003 or LOC100193602 or LOC100191305 or LOC100193602 or LOC103646156 or LOC100193602 or AC210173.4_FG005 or LOC100193602 or LOC100193602 or GRMZM2G012966 or LOC100272666 or LOC100126887 or LOC100272666 or LOC100501739 or LOC100272666 or LOC100273063 or LOC100272666 or LOC100273463 or LOC100272666 or AC205536.3_FG003 or LOC100272666 or LOC100191305 or LOC100272666 or LOC103646156 or LOC100272666 or AC210173.4_FG005 or LOC100272666 or LOC100272666 or GRMZM2G012966 or LOC100126887 or LOC100501739 or LOC100126887 or LOC100273063 or LOC100126887 or LOC100273463 or LOC100126887 or AC205536.3_FG003 or LOC100126887 or LOC100191305 or LOC100126887 or LOC103646156 or LOC100126887 or AC210173.4_FG005 or LOC100126887 or LOC100126887 or GRMZM2G012966 or LOC100501739 or LOC100273063 or LOC100501739 or LOC100273463 or LOC100501739 or AC205536.3_FG003 or LOC100501739 or LOC100191305 or LOC100501739 or LOC103646156 or LOC100501739 or AC210173.4_FG005 or LOC100501739 or LOC100501739 or GRMZM2G012966 or LOC100273063 or LOC100273463 or LOC100273063 or AC205536.3_FG003 or LOC100273063 or LOC100191305 or LOC100273063 or LOC103646156 or LOC100273063 or AC210173.4_FG005 or LOC100273063 or LOC100273063 or GRMZM2G012966 or LOC100273463 or AC205536.3_FG003 or LOC100273463 or LOC100191305 or LOC100273463 or LOC103646156 or LOC100273463 or AC210173.4_FG005 or LOC100273463 or LOC100273463 or GRMZM2G012966 or AC205536.3_FG003 or LOC100191305 or AC205536.3_FG003 or LOC103646156 or AC205536.3_FG003 or AC210173.4_FG005 or AC205536.3_FG003 or AC205536.3_FG003 or GRMZM2G012966 or LOC100191305 or LOC103646156 or LOC100191305 or AC210173.4_FG005 or LOC100191305 or LOC100191305 or GRMZM2G012966 or LOC103646156 or AC210173.4_FG005 or LOC103646156 or LOC103646156 or GRMZM2G012966 or AC210173.4_FG005 or AC210173.4_FG005 or GRMZM2G012966 or GRMZM2G012966